SRR9206305.asm1 (Gibbons-Lab/2021_microbiome_course_data): Inositol phosphate metabolism
Organism: an organism or community that the file does not name
3 reactions and 2 genes.
The model file names no subsystems; reactions are grouped by the subsystem or pathway that their identifiers have in BiGG, VMH, KEGG or MetaCyc, so a group may be only a fragment of its pathway.

- D-Glucose 6-phosphate → 1D-myo-Inositol 1-phosphate in the cytosol. Myo Inositol 1 phosphate synthase (EC 5.5.1.4), encoded by k141_172_21. MetaNetX MNXR101571.
- D-Glucose 6-phosphate ⇌ 1D-myo-Inositol 3-phosphate in the cytosol. 1D-myo-inositol-3-phosphate lyase (isomerizing) (EC 5.5.1.4), encoded by k141_172_21. Rhea 10716, 10717; KEGG R07324; MetaNetX MNXR101575.
- H2O + 1D-myo-Inositol 3-phosphate → Myo-Inositol + Phosphate in the cytosol. 1D-myo-Inositol 3-phosphate phosphohydrolase (EC 3.1.3.25), encoded by k141_211_25. Rhea 30739, 30740; KEGG R01187; MetaNetX MNXR101574.